One subsystem of EMBL GEMs Mobiluncus curtisii ATCC 43063, a genome-scale metabolic model of Mobiluncus curtisii ATCC 43063: 9 reactions and 10 genes.
The model file names no subsystems; reactions are grouped by the subsystem or pathway that their identifiers have in BiGG, VMH, KEGG or MetaCyc, so a group may be only a fragment of its pathway.

reaction | equation | compartment | EC | gene rule | PMID
6-phosphogluconate dehydratase | 6-Phospho-D-gluconate → 2-Dehydro-3-deoxy-D-gluconate 6-phosphate + H2O | cytosol | 4.2.1.12 | - | -
2-dehydro-3-deoxy-phosphogluconate aldolase | 2-Dehydro-3-deoxy-D-gluconate 6-phosphate → Glyceraldehyde 3-phosphate + Pyruvate | cytosol | 4.1.2.55 | eda [WP_013188869_1] | -
Transketolase | Alpha-D-Ribose 5-phosphate + D-Xylulose 5-phosphate ⇌ Glyceraldehyde 3-phosphate + Sedoheptulose 7-phosphate | cytosol | 2.2.1.1 | tkt [WP_013189508_1] or (HMPREF0573_RS01185 [WP_004008240_1] and HMPREF0573_RS01190 [WP_004009971_1]) | -
Transketolase | D-Erythrose 4-phosphate + D-Xylulose 5-phosphate ⇌ D-Fructose 6-phosphate + Glyceraldehyde 3-phosphate | cytosol | 2.2.1.1 | tkt [WP_013189508_1] or (HMPREF0573_RS01185 [WP_004008240_1] and HMPREF0573_RS01190 [WP_004009971_1]) | -
Phosphofructokinase (s7p) | ATP + Sedoheptulose 7-phosphate → ADP + H+ + Sedoheptulose 1,7-bisphosphate | cytosol | 2.7.1.11 | HMPREF0573_RS08795 [WP_004010601_1] or HMPREF0573_RS01315 [WP_013188693_1] | -
Sedoheptulose 1,7-bisphosphate D-glyceraldehyde-3-phosphate-lyase | Sedoheptulose 1,7-bisphosphate ⇌ Dihydroxyacetone phosphate + D-Erythrose 4-phosphate | cytosol | 4.1.2.13 | HMPREF0573_RS04745 [WP_013189052_1] | -
Phosphogluconate dehydrogenase | 6-Phospho-D-gluconate + NADP+ → CO2 + NADPH + D-Ribulose 5-phosphate | cytosol | 1.1.1.44 | gndA [WP_004007867_1] | -
Ribulose 5-phosphate 3-epimerase | D-Ribulose 5-phosphate ⇌ D-Xylulose 5-phosphate | cytosol | 5.1.3.1 | rpe [WP_004006801_1] | -
Ribose-5-phosphate isomerase | Alpha-D-Ribose 5-phosphate ⇌ D-Ribulose 5-phosphate | cytosol | 5.3.1.6 | HMPREF0573_RS05800 [WP_004007255_1] | -

Genes: eda, HMPREF0573_RS04745, gndA, HMPREF0573_RS08795, HMPREF0573_RS01315, rpe, HMPREF0573_RS05800, tkt, HMPREF0573_RS01185, HMPREF0573_RS01190

Subsystem: Pentose phosphate pathway